One subsystem of Pichia pastoris (Schwebus/DTU_Biobuilders_2021), a genome-scale metabolic model of Komagataella pastoris: 44 reactions and 63 genes.

- Oxygen_O2 + (S)-Dihydroorotate_C5H6N2O4 ⇌ H2O2_H2O2 + Orotate_C5H4N2O4 in the mitochondrion. (S)-Dihydroorotate:oxygen oxidoreductase, encoded by PAS_chr2-2_0021.
- NADP+_C21H29N7O17P3 + Thioredoxin_C10H14N4O4S2R4 ⇌ H+_H + NADPH_C21H30N7O17P3 + Thioredoxin disulfide_C10H12N4O4S2R4 in the cytosol. NADPH:oxidized-thioredoxin oxidoreductase, encoded by PAS_chr2-2_0480.
- ATP_C10H16N5O13P3 + dCMP_C9H14N3O7P ⇌ ADP_C10H15N5O10P2 + dCDP_C9H15N3O10P2 in the cytosol. ATP:dCMP phosphotransferase, encoded by PAS_chr2-1_0543.
- ATP_C10H16N5O13P3 + CMP_C9H14N3O8P ⇌ ADP_C10H15N5O10P2 + CDP_C9H15N3O11P2 in the cytosol. ATP:CMP phosphotransferase, encoded by PAS_chr2-1_0543.
- ATP_C10H16N5O13P3 + UMP_C9H13N2O9P ⇌ ADP_C10H15N5O10P2 + UDP_C9H14N2O12P2 in the cytosol. ATP:UMP phosphotransferase, encoded by PAS_chr2-1_0543.
- UDP_C9H14N2O12P2 + Thioredoxin_C10H14N4O4S2R4 → H2O_H2O + Thioredoxin disulfide_C10H12N4O4S2R4 + dUDP_C9H14N2O11P2 in the cytosol. 2'-Deoxyuridine 5'-diphosphate:oxidized-thioredoxin, encoded by PAS_chr1-1_0282 and PAS_chr4_0197.
- ATP_C10H16N5O13P3 + dUDP_C9H14N2O11P2 → ADP_C10H15N5O10P2 + dUTP_C9H15N2O14P3 in the cytosol. ATP:dUDP phosphotransferase, encoded by PAS_chr2-2_0059.
- ATP_C10H16N5O13P3 + UDP_C9H14N2O12P2 ⇌ ADP_C10H15N5O10P2 + UTP_C9H15N2O15P3 in the cytosol. ATP:UDP phosphotransferase, encoded by PAS_chr2-2_0059.
- H2O_H2O + UTP_C9H15N2O15P3 → Diphosphate_P2H4O7 + UMP_C9H13N2O9P in the cytosol. Uridine triphosphate pyrophosphohydrolase, encoded by PAS_chr3_1255.
- Diphosphate_P2H4O7 + Orotidine 5'-phosphate_C10H13N2O11P ⇌ 5-Phospho-alpha-D-ribose 1-diphosphate_C5H13O14P3 + Orotate_C5H4N2O4 in the cytosol. Orotidine-5'-phosphate:diphosphate, encoded by PAS_chr3_1197.
- 5-Phospho-alpha-D-ribose 1-diphosphate_C5H13O14P3 + Uracil_C4H4N2O2 ⇌ Diphosphate_P2H4O7 + UMP_C9H13N2O9P in the cytosol. UMP:diphosphate phospho-alpha-D-ribosyltransferase, encoded by PAS_chr1-1_0262.
- Diphosphate_P2H4O7 + RNA_C10H18O13P2R2(C5H8O6PR)n → CTP_C9H16N3O14P3 in the cytosol. CTP:RNA cytidylyltransferase (DNA-directed);, encoded by (PAS_chr3_0942 and PAS_chr1-1_0259 and PAS_chr3_0568 and PAS_chr3_0651 and PAS_chr3_0574 and PAS_chr2-2_0431 and PAS_chr2-2_0387 and PAS_chr2-1_0125 and PAS_chr2-1_0554 and PAS_chr4_0826 and PAS_chr1-4_0324 and PAS_chr4_0925 and PAS_chr4_0697 and PAS_chr4_0302 and PAS_chr4_0239 and PAS_chr4_0735) or PAS_chr1-4_0359 or PAS_chr2-1_0223 or PAS_chr2-2_0309 or PAS_chr2-2_0104 or PAS_chr3_0157 or PAS_chr3_0244 or PAS_chr3_0707 or PAS_chr4_0344 or PAS_chr4_0906.
- ATP_C10H16N5O13P3 + CDP_C9H15N3O11P2 ⇌ ADP_C10H15N5O10P2 + CTP_C9H16N3O14P3 in the cytosol. ATP:CDP phosphotransferase, encoded by PAS_chr2-2_0059.
- ATP_C10H16N5O13P3 + dTDP_C10H16N2O11P2 ⇌ ADP_C10H15N5O10P2 + dTTP_C10H17N2O14P3 in the cytosol. ATP:dTDP phosphotransferase, encoded by PAS_chr2-2_0059.
- ATP_C10H16N5O13P3 + dCDP_C9H15N3O10P2 ⇌ ADP_C10H15N5O10P2 + dCTP_C9H16N3O13P3 in the cytosol. ATP:dCDP phosphotransferase, encoded by PAS_chr2-2_0059.
- ATP_C10H16N5O13P3 + dTMP_C10H15N2O8P ⇌ ADP_C10H15N5O10P2 + dTDP_C10H16N2O11P2 in the cytosol. ATP:dTMP phosphotransferase, encoded by PAS_chr3_0262.
- Diphosphate_P2H4O7 + RNA_C10H18O13P2R2(C5H8O6PR)n → UTP_C9H15N2O15P3 in the cytosol. UTP:RNA uridylyltransferase, encoded by (PAS_chr3_0942 and PAS_chr1-1_0259 and PAS_chr3_0568 and PAS_chr3_0651 and PAS_chr3_0574 and PAS_chr2-2_0431 and PAS_chr2-2_0387 and PAS_chr2-1_0125 and PAS_chr2-1_0554 and PAS_chr4_0826 and PAS_chr1-4_0324 and PAS_chr4_0925 and PAS_chr4_0697 and PAS_chr4_0302 and PAS_chr4_0239 and PAS_chr4_0735) or PAS_chr1-4_0359 or PAS_chr2-1_0223 or PAS_chr2-2_0434 or PAS_chr2-2_0309 or PAS_chr2-2_0104 or PAS_chr3_0157 or PAS_chr3_0244 or PAS_chr3_0707 or PAS_chr4_0344 or PAS_chr4_0906.
- ATP_C10H16N5O13P3 + UTP_C9H15N2O15P3 + NH3_NH3 → ADP_C10H15N5O10P2 + Orthophosphate_H3PO4 + CTP_C9H16N3O14P3 in the cytosol. UTP:ammonia ligase (ADP-forming), encoded by PAS_chr4_0994.
- Orthophosphate_H3PO4 + Deoxyuridine_C9H12N2O5 ⇌ 2-Deoxy-D-ribose 1-phosphate_C5H11O7P + Uracil_C4H4N2O2 in the cytosol. deoxyuridine:orthophosphate 2-deoxy-D-ribosyltransferase;, encoded by PAS_chr1-1_0132.
- Diphosphate_P2H4O7 + DNA_C10H17O8PR2(C5H8O5PR)n → dCTP_C9H16N3O13P3 in the cytosol. Deoxycytidine triphosphate:DNA deoxynucleotidyltransferase, encoded by (PAS_chr3_0765 and PAS_chr3_0703 and PAS_chr2-1_0868 and PAS_chr2-1_0163 and PAS_chr2-1_0100 and PAS_chr2-1_0697 and PAS_chr2-2_0349 and PAS_chr1-4_0703 and PAS_chr4_0229 and PAS_chr1-3_0083) or PAS_chr2-1_0395 or PAS_chr2-1_0500 or PAS_chr4_0323.
- Diphosphate_P2H4O7 + DNA_C10H17O8PR2(C5H8O5PR)n → dTTP_C10H17N2O14P3 in the cytosol. deoxythymidine triphosphate:DNA deoxynucleotidyltransferase, encoded by (PAS_chr3_0765 and PAS_chr3_0703 and PAS_chr2-1_0868 and PAS_chr2-1_0163 and PAS_chr2-1_0100 and PAS_chr2-1_0697 and PAS_chr2-2_0349 and PAS_chr1-4_0703 and PAS_chr4_0229 and PAS_chr1-3_0083) or PAS_chr2-1_0395 or PAS_chr2-1_0500 or PAS_chr4_0323.
- H2O_H2O + dUTP_C9H15N2O14P3 → Diphosphate_P2H4O7 + dUMP_C9H13N2O8P in the cytosol. dUTP nucleotidohydrolase, encoded by PAS_chr3_1255 or PAS_chr2-1_0478.
- 5,10-Methylenetetrahydrofolate_C20H23N7O6 + dUMP_C9H13N2O8P → Dihydrofolate_C19H21N7O6 + dTMP_C10H15N2O8P in the cytosol. 5,10-Methylenetetrahydrofolate:dUMP C-methyltransferase, encoded by PAS_chr3_0996.
- ATP_C10H16N5O13P3 + dUMP_C9H13N2O8P → ADP_C10H15N5O10P2 + dUDP_C9H14N2O11P2 in the cytosol. ATP:dUMP phosphotransferase, encoded by PAS_chr3_0262.
- H2O_H2O + dUMP_C9H13N2O8P → Orthophosphate_H3PO4 + Deoxyuridine_C9H12N2O5 in the cytosol. 2'-Deoxyuridine 5'-monophosphate phosphohydrolase, no gene assigned.
- H2O_H2O + CMP_C9H14N3O8P → Orthophosphate_H3PO4 + Cytidine_C9H13N3O5 in the cytosol. Cytidine-5'-monophosphate phosphohydrolase, no gene assigned.
- ATP_C10H16N5O13P3 + Cytidine_C9H13N3O5 → ADP_C10H15N5O10P2 + CMP_C9H14N3O8P in the cytosol. ATP:cytidine 5'-phosphotransferase, encoded by PAS_chr2-1_0770.
- GTP_C10H16N5O14P3 + Cytidine_C9H13N3O5 → GDP_C10H15N5O11P2 + CMP_C9H14N3O8P in the cytosol. GTP:cytidine 5'-phosphotransferase, encoded by PAS_chr2-1_0770.
- H2O_H2O + Cytidine_C9H13N3O5 → D-Ribose_C5H10O5 + Cytosine_C4H5N3O in the cytosol. Cytidine ribohydrolase, no gene assigned.
- H2O_H2O + Cytosine_C4H5N3O → NH3_NH3 + Uracil_C4H4N2O2 in the cytosol. Cytosine aminohydrolase, encoded by PAS_chr2-1_0047.
- H2O_H2O + Cytidine_C9H13N3O5 → NH3_NH3 + Uridine_C9H12N2O6 in the cytosol. Cytidine aminohydrolase, encoded by PAS_chr3_0726.
- ATP_C10H16N5O13P3 + Uridine_C9H12N2O6 → ADP_C10H15N5O10P2 + UMP_C9H13N2O9P in the cytosol. ATP:uridine 5'-phosphotransferase, encoded by PAS_chr2-1_0770.
- GTP_C10H16N5O14P3 + Uridine_C9H12N2O6 → GDP_C10H15N5O11P2 + UMP_C9H13N2O9P in the cytosol. GTP:uridine 5'-phosphotransferase, encoded by PAS_chr2-1_0770.
- H2O_H2O + (S)-Dihydroorotate_C5H6N2O4 ⇌ N-Carbamoyl-L-aspartate_C5H8N2O5 in the cytosol. (S)-dihydroorotate amidohydrolase, encoded by PAS_chr2-1_0593.
- H2O_H2O + dCMP_C9H14N3O7P → NH3_NH3 + dUMP_C9H13N2O8P in the cytosol. dCMP aminohydrolase, encoded by PAS_chr1-1_0163.
- H2O_H2O + UDP-glucose_C15H24N2O17P2 → D-Glucose 1-phosphate_C6H13O9P + UMP_C9H13N2O9P in the cytosol. UDP-glucose glucophosphohydrolase, no gene assigned.
- 2 ATP_C10H16N5O13P3 + H2O_H2O + CO2_CO2 + L-Glutamine_C5H10N2O3 → 2 ADP_C10H15N5O10P2 + Orthophosphate_H3PO4 + L-Glutamate_C5H9NO4 + Carbamoyl phosphate_CH4NO5P in the cytosol. hydrogen-carbonate:L-glutamine amido-ligase (ADP-forming,, encoded by PAS_chr3_0799 and PAS_chr4_0138.
- L-Aspartate_C4H7NO4 + Carbamoyl phosphate_CH4NO5P → Orthophosphate_H3PO4 + N-Carbamoyl-L-aspartate_C5H8N2O5 in the cytosol. carbamoyl-phosphate:L-aspartate carbamoyltransferase, encoded by PAS_chr2-2_0142.
- Thioredoxin_C10H14N4O4S2R4 + CDP_C9H15N3O11P2 → H2O_H2O + Thioredoxin disulfide_C10H12N4O4S2R4 + dCDP_C9H15N3O10P2 in the cytosol. 2'-Deoxycytidine diphosphate:oxidized-thioredoxin 2'-oxidoreductase, encoded by PAS_chr1-1_0282 and PAS_chr4_0197.
- Diphosphate_P2H4O7 + RNA_C10H18O13P2R2(C5H8O6PR)n → CTP_C9H16N3O14P3 in the mitochondrion. CTP:RNA cytidylyltransferase (DNA-directed);, encoded by PAS_chr1-4_0022 or PAS_chr1-4_0359 or PAS_chr2-2_0309 or PAS_chr2-2_0104 or PAS_chr3_0157 or PAS_chr3_0244 or PAS_chr3_0707 or PAS_chr4_0344 or PAS_chr4_0906.
- Diphosphate_P2H4O7 + RNA_C10H18O13P2R2(C5H8O6PR)n → UTP_C9H15N2O15P3 in the mitochondrion. UTP:RNA uridylyltransferase, encoded by PAS_chr1-4_0022 or PAS_chr1-4_0359 or PAS_chr2-2_0309 or PAS_chr2-2_0104 or PAS_chr3_0157 or PAS_chr3_0244 or PAS_chr3_0707 or PAS_chr4_0344 or PAS_chr4_0906.
- Diphosphate_P2H4O7 + DNA_C10H17O8PR2(C5H8O5PR)n → dCTP_C9H16N3O13P3 in the mitochondrion. Deoxycytidine triphosphate:DNA deoxynucleotidyltransferase, no gene assigned.
- Diphosphate_P2H4O7 + DNA_C10H17O8PR2(C5H8O5PR)n → dTTP_C10H17N2O14P3 in the mitochondrion. deoxythymidine triphosphate:DNA deoxynucleotidyltransferase, no gene assigned.
- Orotidine 5'-phosphate_C10H13N2O11P → CO2_CO2 + UMP_C9H13N2O9P in the cytosol. orotidine-5'-phosphate carboxy-lyase (UMP-forming), encoded by PAS_chr3_0381.

Genes: PAS_chr1-1_0282, PAS_chr4_0197, PAS_chr2-2_0021, PAS_chr2-2_0480, PAS_chr3_0996, PAS_chr2-2_0142, PAS_chr1-1_0132, PAS_chr3_1197, PAS_chr1-1_0262, PAS_chr2-1_0770, PAS_chr2-1_0543, PAS_chr3_0262, PAS_chr2-2_0059, PAS_chr1-4_0022, PAS_chr1-4_0359, PAS_chr2-2_0309, PAS_chr2-2_0104, PAS_chr3_0157, PAS_chr3_0244, PAS_chr3_0707, PAS_chr4_0344, PAS_chr4_0906, PAS_chr3_0942, PAS_chr1-1_0259, PAS_chr3_0568, PAS_chr3_0651, PAS_chr3_0574, PAS_chr2-2_0431, PAS_chr2-2_0387, PAS_chr2-1_0125, PAS_chr2-1_0554, PAS_chr4_0826, PAS_chr1-4_0324, PAS_chr4_0925, PAS_chr4_0697, PAS_chr4_0302, PAS_chr4_0239, PAS_chr4_0735, PAS_chr2-1_0223, PAS_chr2-2_0434, PAS_chr3_0765, PAS_chr3_0703, PAS_chr2-1_0868, PAS_chr2-1_0163, PAS_chr2-1_0100, PAS_chr2-1_0697, PAS_chr2-2_0349, PAS_chr1-4_0703, PAS_chr4_0229, PAS_chr1-3_0083, PAS_chr2-1_0395, PAS_chr2-1_0500, PAS_chr4_0323, PAS_chr2-1_0593, PAS_chr2-1_0047, PAS_chr1-1_0163, PAS_chr3_0726, PAS_chr3_1255, PAS_chr2-1_0478, PAS_chr3_0381, PAS_chr4_0994, PAS_chr3_0799, PAS_chr4_0138

Subsystem: Pyrimidine metabolism